Path2Models BMID000000141087: Carbon fixation pathways in prokaryotes
Organism: Streptococcus salivarius (strain CCHSS3)
18 reactions and 28 genes.
The model assigns no subsystems; reactions are grouped by the KEGG pathway of their KEGG reaction, so a group may be only a fragment of its pathway. Arrows are two-way because the pipeline did not curate directions.

reaction | equation | compartment | EC | gene rule | PMID
isocitrate hydro-lyase (cis-aconitate-forming) | H2O + cis-aconitate(3-) ⇌ isocitrate(3-) | intracellular | 4.2.1.3 | SALIVB_1288 | -
Isocitrate:NADP+ oxidoreductase (decarboxylating) | CO(2) + 2-oxoglutarate + NADPH ⇌ NADP(+) + isocitrate(3-) | intracellular | 1.1.1.42 | SALIVB_1286 | -
5,10-methylenetetrahydrofolate:NADP+ oxidoreductase | (6R)-5,10-methylenetetrahydrofolate + NADP(+) ⇌ (6R)-5,10-methenyltetrahydrofolate + NADPH | intracellular | 1.5.1.5 | SALIVB_1460 or MetaCyc_GI6B_1439_MONOMER | -
5,10-Methenyltetrahydrofolate 5-hydrolase (decyclizing) | H2O + (6R)-5,10-methenyltetrahydrofolate ⇌ H(+) + 10-formyltetrahydrofolate(2-) | intracellular | 3.5.4.9, 6.3.4.3 | SALIVB_1460 or MetaCyc_GI6B_1439_MONOMER | -
Formate:tetrahydrofolate ligase (ADP-forming) | ATP + formate + (6S)-5,6,7,8-tetrahydrofolate ⇌ 10-formyltetrahydrofolate(2-) + ADP + phosphate | intracellular | 3.5.4.9, 6.3.4.3 | SALIVB_0859 or SALIVB_0047 or SALIVB_0049 or MetaCyc_GI6B_856_MONOMER | -
citrate hydro-lyase (cis-aconitate-forming) | H2O + cis-aconitate(3-) ⇌ citrate | intracellular | 4.2.1.3, 4.2.1.4 | SALIVB_1288 or MetaCyc_GI6B_1271_MONOMER | -
acetyl-CoA:oxaloacetate C-acetyltransferase [(pro-S)-carboxymethyl-forming, ADP-phosphorylating] | CoA + citrate + ATP ⇌ acetyl-CoA(4-) + oxaloacetate + ADP + phosphate | intracellular | 2.3.3.8, 4.1.3.6 | SALIVB_1287 | -
acetyl-CoA:phosphate acetyltransferase | CoA + acetyl phosphate(2-) ⇌ acetyl-CoA(4-) + phosphate | intracellular | 2.3.1.8 | SALIVB_0565 or MetaCyc_GI6B_571_MONOMER | -
Acetyl-CoA:carbon-dioxide ligase (ADP-forming) | H(+) + malonyl-CoA(5-) + ADP + phosphate ⇌ acetyl-CoA(4-) + ATP + bicarbonate | intracellular | 6.4.1.2 | SALIVB_0392 or SALIVB_0395 or SALIVB_0396 or SALIVB_0397 | -
pyruvate:ferredoxin 2-oxidoreductase (CoA-acetylating) | H(+) + CO(2) + reduced ferredoxin + acetyl-CoA(4-) ⇌ CoA + oxidized ferredoxin + pyruvate | intracellular | 1.2.7.-, 1.2.7.1 | SALIVB_1061 or SALIVB_1062 or SALIVB_1063 or SALIVB_1064 or SALIVB_1775 | -
2-oxoglutarate:ferredoxin oxidoreductase (decarboxylating) | 2 H(+) + CO(2) + 2 reduced ferredoxin + succinyl-CoA(5-) ⇌ CoA + 2 oxidized ferredoxin + 2-oxoglutarate | intracellular | 1.2.7.3 | SALIVB_1061 | -
ATP:pyruvate,water phosphotransferase | H2O + pyruvate + ATP ⇌ 2 H(+) + AMP + phosphoenolpyruvate + phosphate | intracellular | 2.7.9.2 | SALIVB_1191 | -
phosphate:oxaloacetate carboxy-lyase (adding phosphate;phosphoenolpyruvate-forming) | H(+) + oxaloacetate + phosphate ⇌ CO(2) + H2O + phosphoenolpyruvate | intracellular | 4.1.1.31 | SALIVB_1313 | -
(S)-malate:NAD+ oxidoreductase | H(+) + NADH(2-) + oxaloacetate ⇌ NAD(+) + (S)-malate | intracellular | 1.1.1.299, 1.1.1.37, 1.1.1.38 | MetaCyc_GI6B_821_MONOMER | -
(S)-malate hydro-lyase (fumarate-forming) | H2O + fumarate(2-) ⇌ (S)-malate | intracellular | 4.2.1.2 | - | -
5-methyltetrahydrofolate:NAD+ oxidoreductase | H(+) + NADH(2-) + (6R)-5,10-methylenetetrahydrofolate ⇌ 5-methyltetrahydrofolate(2-) + NAD(+) | intracellular | 1.5.1.20 | SALIVB_0853 or MetaCyc_GI6B_850_MONOMER | -
ATP:acetate phosphotransferase | acetyl phosphate(2-) + ADP ⇌ acetate + ATP | intracellular | 2.7.2.1, 2.7.2.15 | SALIVB_1994 or MetaCyc_GI6B_1959_MONOMER | -
(S)-3-Hydroxybutanoyl-CoA hydro-lyase | H2O + crotonoyl-CoA(4-) ⇌ (S)-3-hydroxybutanoyl-CoA(4-) | intracellular | 4.2.1.-, 4.2.1.116, 4.2.1.17, 4.2.1.55 | - | -

Genes: SALIVB_1288, MetaCyc_GI6B_1271_MONOMER, SALIVB_0565, MetaCyc_GI6B_571_MONOMER, SALIVB_1994, MetaCyc_GI6B_1959_MONOMER, SALIVB_1286, SALIVB_1313, SALIVB_0392, SALIVB_0395, SALIVB_0396, SALIVB_0397, SALIVB_0853, MetaCyc_GI6B_850_MONOMER, SALIVB_1460, MetaCyc_GI6B_1439_MONOMER, SALIVB_0859, SALIVB_0047, SALIVB_0049, MetaCyc_GI6B_856_MONOMER, SALIVB_1061, SALIVB_1062, SALIVB_1063, SALIVB_1064, SALIVB_1775, SALIVB_1287, SALIVB_1191, MetaCyc_GI6B_821_MONOMER